Reactions with no subsystem in Pseudomonas putida KT2440
Subsystem of modelManoli (SBGlab/Plastic_degradation_FLYCOP_II), a genome-scale metabolic model of Pseudomonas putida KT2440. It holds 79 reactions and 64 genes.

reaction | equation | compartment | EC | gene rule | PMID
phosphoadenylyl selenate reductase thioredoxin | 3 Phosphoadenylylselenate + Reduced_thioredoxin -> 2 H + Adenosine 3 5 bisphosphate + selenite + Oxidized_thioredoxin | cytosol | - | (PP_2328 and PP_5215) or (PP_2328 and PP_5069) or (PP_2328 and PP_0510) | -
alcohol dehydrogenase forward rxn ethanol acetaldehyde | Ethanol + Pyrroloquinoline_quinone -> Acetaldehyde + Reduced pyrroloquinoline quinone | periplasm | - | PP_2674 | -
aldehyde dehydrogenase phenylacetaldehyde NAD | H2O + NAD+ + Phenylacetaldehyde -> 2 H + Nicotinamide adenine dinucleotide reduced + Phenylacetic_acid | cytosol | - | PP_2680 or (PP_3463 and PP_3464 and PP_3465) | -
aminopeptidase Gly Gly | H2O + Glycylglycine -> 2 Glycine | cytosol | - | PP_0980 or PP_2017 | -
Biomass P putida KT2440 aa DNA RNA ATP murein FA ions | 46.9189 ATP [cytosol] + 41.3974 H2O [cytosol] + 0.000335 Nicotinamide adenine dinucleotide phosphate reduced [cytosol] + 0.000111 NADP+ [cytosol] + 0.26328 L_Proline [cytosol] + 0.010567 Ammonium [cytosol] + 0.006476 Phosphatidylglycerol dihexadecanoyl n C160 [cytosol] + 0.035135 Phosphatidylglycerol dihexadec 9 enoyl n C161 [cytosol] + 0.011714 phosphatidylethanolamine dihexadecanoyl n C160 [cytosol] + 0.063559 phosphatidylethanolamine dihexadec 9enoyl n C161 [cytosol] + 0.59827 L_Alanine [cytosol] + 0.000167 Coenzyme_A [cytosol] + 0.001786 NAD+ [cytosol] + 4.4e-05 Nicotinamide adenine dinucleotide reduced [cytosol] + 9.8e-05 Succinyl_CoA [cytosol] + 0.000279 Acetyl_CoA [cytosol] + 0.30181 L_Glutamate [cytosol] + 0.2107 GTP [cytosol] + 3.1e-05 Malonyl_CoA [cytosol] + 0.000223 FAD [cytosol] + 0.003522 Sodium [cytosol] + 0.000223 S Adenosyl L methionine [cytosol] + 0.000223 chorismate [cytosol] + 0.25151 L_Glutamine [cytosol] + 0.28469 L_Aspartate [cytosol] + 0.03327 Putrescine [cytosol] + 0.000223 10_Formyltetrahydrofolate [cytosol] + 0.000223 5 6 7 8 Tetrahydrofolate [cytosol] + 0.43131 Glycine [cytosol] + 0.12629 L_Histidine [cytosol] + 0.62877 L_Leucine [cytosol] + 0.25632 L_Threonine [cytosol] + 0.077592 L_Tryptophan [cytosol] + 0.055652 L_Cysteine [cytosol] + 0.12201 L_Methionine [cytosol] + 0.19104 L_Phenylalanine [cytosol] + 0.30127 L_Serine [cytosol] + 0.00634 Fe2 [cytosol] + 0.35425 L_Arginine [cytosol] + 0.15893 L_Asparagine [cytosol] + 0.000223 Ubiquinol_8 [cytosol] + 0.000223 Biotinyl 5 AMP [cytosol] + 0.002817 Cu2 [cytosol] + 0.000223 2Fe 2S iron sulfur cluster [cytosol] + 0.000223 4Fe 4S iron sulfur cluster [cytosol] + 0.000223 5_Methyltetrahydrofolate [cytosol] + 0.004226 Calcium [cytosol] + 0.004226 Chloride [cytosol] + 0.002817 Co2 [cytosol] + 0.15978 CTP [cytosol] + 0.010804 dATP [cytosol] + 0.01721 dCTP [cytosol] + 0.017423 dGTP [cytosol] + 0.010854 dTTP [cytosol] + 0.00634 Fe3 [cytosol] + 0.000223 Heme_O [cytosol] + 0.24455 L_Isoleucine [cytosol] + 0.15851 potassium [cytosol] + 3e-06 lipoate protein bound [cytosol] + 0.18034 L_Lysine [cytosol] + 0.007044 magnesium [cytosol] + 0.000223 5 10 Methylenetetrahydrofolate [cytosol] + 0.002817 Molybdate [cytosol] + 0.012699 two disacharide linked murein units pentapeptide crosslinked tetrapeptide A2pm D ala middle of chain [periplasm] + 0.002817 nickel [cytosol] + 0.000223 Protoheme [cytosol] + 0.011635 phospho 6 heptosyl 1 3 ethanolaminephosphate 2 phospho 4 heptosyl 1 5 kdo2 lipidA [cytosol] + 0.000223 Pyridoxal 5 phosphate [cytosol] + 0.000223 Riboflavin [cytosol] + 0.000223 Siroheme [cytosol] + 0.003522 Sulfate [cytosol] + 0.13592 L_Tyrosine [cytosol] + 5.5e-05 Undecaprenyl_diphosphate [cytosol] + 0.14322 UTP [cytosol] + 0.38903 L_Valine [cytosol] + 0.002817 Zinc [cytosol] -> 46.7502 ADP [cytosol] + 46.7502 H [cytosol] + 46.7467 Phosphate [cytosol] + 0.73868 Diphosphate [cytosol] | several | - | - | -
Biomass P putida KT2440 aa DNA RNA ATP murein FA ions | 46.9189 ATP [cytosol] + 41.3974 H2O [cytosol] + 0.000335 Nicotinamide adenine dinucleotide phosphate reduced [cytosol] + 0.000111 NADP+ [cytosol] + 0.26328 L_Proline [cytosol] + 0.010567 Ammonium [cytosol] + 0.004743 Phosphatidylglycerol dihexadecanoyl n C160 [cytosol] + 0.023561 Phosphatidylglycerol dihexadec 9 enoyl n C161 [cytosol] + 0.001578 Phosphatidylglycerol dioctadecanoyl n C180 [cytosol] + 0.010738 Phosphatidylglycerol dioctadec 11 enoyl n C181 [cytosol] + 0.00858 phosphatidylethanolamine dihexadecanoyl n C160 [cytosol] + 0.042623 phosphatidylethanolamine dihexadec 9enoyl n C161 [cytosol] + 0.002855 phosphatidylethanolamine dioctadecanoyl n C180 [cytosol] + 0.019426 phosphatidylethanolamine dioctadec 11 enoyl n C181 [cytosol] + 0.59827 L_Alanine [cytosol] + 0.000167 Coenzyme_A [cytosol] + 0.001786 NAD+ [cytosol] + 4.4e-05 Nicotinamide adenine dinucleotide reduced [cytosol] + 9.8e-05 Succinyl_CoA [cytosol] + 0.000279 Acetyl_CoA [cytosol] + 0.30181 L_Glutamate [cytosol] + 0.2107 GTP [cytosol] + 3.1e-05 Malonyl_CoA [cytosol] + 0.000223 FAD [cytosol] + 0.003522 Sodium [cytosol] + 0.000223 S Adenosyl L methionine [cytosol] + 0.000223 chorismate [cytosol] + 0.25151 L_Glutamine [cytosol] + 0.28469 L_Aspartate [cytosol] + 0.03327 Putrescine [cytosol] + 0.000223 10_Formyltetrahydrofolate [cytosol] + 0.000223 5 6 7 8 Tetrahydrofolate [cytosol] + 0.43131 Glycine [cytosol] + 0.12629 L_Histidine [cytosol] + 0.62877 L_Leucine [cytosol] + 0.25632 L_Threonine [cytosol] + 0.077592 L_Tryptophan [cytosol] + 0.055652 L_Cysteine [cytosol] + 0.12201 L_Methionine [cytosol] + 0.19104 L_Phenylalanine [cytosol] + 0.30127 L_Serine [cytosol] + 0.00634 Fe2 [cytosol] + 0.35425 L_Arginine [cytosol] + 0.15893 L_Asparagine [cytosol] + 0.000223 Ubiquinol_8 [cytosol] + 0.000223 Biotinyl 5 AMP [cytosol] + 0.002817 Cu2 [cytosol] + 0.000223 2Fe 2S iron sulfur cluster [cytosol] + 0.000223 4Fe 4S iron sulfur cluster [cytosol] + 0.000223 5_Methyltetrahydrofolate [cytosol] + 0.004226 Calcium [cytosol] + 0.004226 Chloride [cytosol] + 0.002817 Co2 [cytosol] + 0.15978 CTP [cytosol] + 0.010804 dATP [cytosol] + 0.01721 dCTP [cytosol] + 0.017423 dGTP [cytosol] + 0.010854 dTTP [cytosol] + 0.00634 Fe3 [cytosol] + 0.000223 Heme_O [cytosol] + 0.24455 L_Isoleucine [cytosol] + 0.15851 potassium [cytosol] + 3e-06 lipoate protein bound [cytosol] + 0.18034 L_Lysine [cytosol] + 0.007044 magnesium [cytosol] + 0.000223 5 10 Methylenetetrahydrofolate [cytosol] + 0.002817 Molybdate [cytosol] + 0.012699 two disacharide linked murein units pentapeptide crosslinked tetrapeptide A2pm D ala middle of chain [periplasm] + 0.002817 nickel [cytosol] + 0.000223 Protoheme [cytosol] + 0.011635 phospho 6 heptosyl 1 3 ethanolaminephosphate 2 phospho 4 heptosyl 1 5 kdo2 lipidA [cytosol] + 0.000223 Pyridoxal 5 phosphate [cytosol] + 0.000223 Riboflavin [cytosol] + 0.000223 Siroheme [cytosol] + 0.003522 Sulfate [cytosol] + 0.13592 L_Tyrosine [cytosol] + 5.5e-05 Undecaprenyl_diphosphate [cytosol] + 0.14322 UTP [cytosol] + 0.38903 L_Valine [cytosol] + 0.002817 Zinc [cytosol] -> 46.7502 ADP [cytosol] + 46.7502 H [cytosol] + 46.7467 Phosphate [cytosol] + 0.73868 Diphosphate [cytosol] | several | - | - | -
Biomass P putida KT2440 aa DNA RNA ATP murein FA ions soluble | 46.9189 ATP [cytosol] + 41.3974 H2O [cytosol] + 0.000335 Nicotinamide adenine dinucleotide phosphate reduced [cytosol] + 0.000111 NADP+ [cytosol] + 0.26328 L_Proline [cytosol] + 0.010567 Ammonium [cytosol] + 0.004354 Phosphatidylglycerol dihexadecanoyl n C160 [cytosol] + 0.021632 Phosphatidylglycerol dihexadec 9 enoyl n C161 [cytosol] + 0.001449 Phosphatidylglycerol dioctadecanoyl n C180 [cytosol] + 0.009859 Phosphatidylglycerol dioctadec 11 enoyl n C181 [cytosol] + 0.007882 phosphatidylethanolamine dihexadecanoyl n C160 [cytosol] + 0.039155 phosphatidylethanolamine dihexadec 9enoyl n C161 [cytosol] + 0.002622 phosphatidylethanolamine dioctadecanoyl n C180 [cytosol] + 0.017845 phosphatidylethanolamine dioctadec 11 enoyl n C181 [cytosol] + 0.59827 L_Alanine [cytosol] + 0.000167 Coenzyme_A [cytosol] + 0.001786 NAD+ [cytosol] + 4.4e-05 Nicotinamide adenine dinucleotide reduced [cytosol] + 9.8e-05 Succinyl_CoA [cytosol] + 0.000279 Acetyl_CoA [cytosol] + 0.30181 L_Glutamate [cytosol] + 0.2107 GTP [cytosol] + 3.1e-05 Malonyl_CoA [cytosol] + 0.000223 FAD [cytosol] + 0.003522 Sodium [cytosol] + 0.000223 S Adenosyl L methionine [cytosol] + 0.000223 chorismate [cytosol] + 0.25151 L_Glutamine [cytosol] + 0.000223 Adenosylcobalamin [cytosol] + 0.28469 L_Aspartate [cytosol] + 0.03327 Putrescine [cytosol] + 0.000223 10_Formyltetrahydrofolate [cytosol] + 0.000223 5 6 7 8 Tetrahydrofolate [cytosol] + 0.43131 Glycine [cytosol] + 0.12629 L_Histidine [cytosol] + 0.62877 L_Leucine [cytosol] + 0.25632 L_Threonine [cytosol] + 0.077592 L_Tryptophan [cytosol] + 0.055652 L_Cysteine [cytosol] + 0.12201 L_Methionine [cytosol] + 0.19104 L_Phenylalanine [cytosol] + 0.30127 L_Serine [cytosol] + 0.00634 Fe2 [cytosol] + 0.35425 L_Arginine [cytosol] + 0.15893 L_Asparagine [cytosol] + 0.000223 Ubiquinol_8 [cytosol] + 0.000223 Reduced_glutathione [cytosol] + 0.000223 Biotinyl 5 AMP [cytosol] + 0.002817 Cu2 [cytosol] + 0.000223 bis molybdopterin guanine dinucleotide [cytosol] + 0.000223 2Fe 2S iron sulfur cluster [cytosol] + 0.000223 4Fe 4S iron sulfur cluster [cytosol] + 0.000223 5_Methyltetrahydrofolate [cytosol] + 0.004226 Calcium [cytosol] + 0.004226 Chloride [cytosol] + 0.002817 Co2 [cytosol] + 0.15978 CTP [cytosol] + 0.010804 dATP [cytosol] + 0.01721 dCTP [cytosol] + 0.017423 dGTP [cytosol] + 0.010854 dTTP [cytosol] + 0.00634 Fe3 [cytosol] + 0.000223 Heme_O [cytosol] + 0.24455 L_Isoleucine [cytosol] + 0.15851 potassium [cytosol] + 0.000223 lipoate protein bound [cytosol] + 0.18034 L_Lysine [cytosol] + 0.007044 magnesium [cytosol] + 0.000223 5 10 Methylenetetrahydrofolate [cytosol] + 0.002817 Molybdate [cytosol] + 0.002817 nickel [cytosol] + 0.000223 Protoheme [cytosol] + 0.000223 Pyridoxal 5 phosphate [cytosol] + 0.000223 Riboflavin [cytosol] + 0.000223 Siroheme [cytosol] + 0.003522 Sulfate [cytosol] + 0.13592 L_Tyrosine [cytosol] + 5.5e-05 Undecaprenyl_diphosphate [cytosol] + 0.14322 UTP [cytosol] + 0.38903 L_Valine [cytosol] + 0.002817 Zinc [cytosol] + 1.8e-05 cardiolipin tetratetradecanoyl n C140 [periplasm] + 0.000578 cardiolipin tetrahexadecanoyl n C160 [periplasm] + 0.002873 cardiolipin tetrahexadec 9 enoyl n C161 [periplasm] + 0.000192 cardiolipin tetraoctadecanoyl n C180 [periplasm] + 0.001309 cardiolipin tetraoctadec 11 enoyl n C181 [periplasm] + 0.00041 cyclopropane phosphatidylethanolamine dihexadec 9 10 cyclo anoyl n C160 cyclo [cytosol] + 0.000226 cyclopropane phosphatidylglycerol dihexadec 9 10 cyclo anoyl n C160 cyclo [cytosol] + 0.008696 Lipopolysacharide LPS from P putida KT2440 [extracellular space] + 0.002817 Mn2 [cytosol] + 0.000223 molybdopterin guanine dinucleotide [cytosol] + 0.001979 two linked disacharide tripeptide murein units uncrosslinked middle of chain [periplasm] + 0.000326 two disacharide linked murein units tripeptide crosslinked tetrapeptide A2pm D ala middle of chain [periplasm] + 0.007917 two linked disacharide tetrapeptide murein units uncrosslinked middle of chain [periplasm] + 0.002941 two disacharide linked murein units tetrapeptide corsslinked tetrapeptide A2pm D ala middle of chain [periplasm] + 6.6e-05 three disacharide linked murein units tetrapeptide crosslinked tetrapeptide A2pm D ala tetrapeptide corsslinked tetrapeptide A2pm D ala middle of chain [periplasm] + 0.000251 phosphatidylethanolamine ditetradecanoyl n C140 [cytosol] + 0.000138 Phosphatidylglycerol ditetradecanoyl n C140 [cytosol] + 0.000223 Reduced pyrroloquinoline quinone [cytosol] + 0.000223 Pyoverdine P putida specific [extracellular space] + 0.000223 Tetrahydromonapterin [cytosol] + 0.000223 Thiamine_diphosphate [cytosol] -> 46.7502 ADP [cytosol] + 46.7502 H [cytosol] + 46.7467 Phosphate [cytosol] + 0.73868 Diphosphate [cytosol] | several | - | - | -
L allo Threonine Aldolase | L Allo threonine <-> Acetaldehyde + Glycine | cytosol | - | PP_0321 | -
aminopeptidase Gly Phe | H2O + Glycyl L phenylalanin -> Glycine + L_Phenylalanine | cytosol | - | PP_2017 or PP_0980 | -
aminopeptidase LeuLeu | H2O + leucyl_leucine -> 2 L_Leucine | cytosol | - | PP_0980 or PP_2017 | -
leucine dehydrogenase | H2O + NAD+ + L_Leucine <-> H + Ammonium + Nicotinamide adenine dinucleotide reduced + 4 Methyl 2 oxopentanoate | cytosol | - | PP_4617 | -
Arginine Deiminase | H2O + L_Arginine -> Ammonium + L_Citrulline | cytosol | - | PP_1001 | -
catalase periplasm | 2 Hydrogen_peroxide -> 2 H2O + O2 | periplasm | - | PP_0481 or PP_2887 | -
cytosine 5 methyltransferase | S Adenosyl L methionine + Cytosine <-> H + S Adenosyl L homocysteine + 5_Methylcytosine | cytosol | - | PP_3989 | -
Precorrin 3B synthase CobG | 2 H + O2 + Nicotinamide adenine dinucleotide reduced + Precorrin 3 A -> H2O + NAD+ + Precorrin_3B | cytosol | - | PP_4829 | -
cysteine synthase S sulfo L cysteine | O Acetyl L serine + Thiosulfate -> Acetate + S Sulfo L cysteine | cytosol | - | PP_1654 | -
D Amino acid dehydrogenase phe D | H2O + FAD + D_Phenylalanine -> Ammonium + FADH2 + Phenylpyruvate | cytosol | - | PP_5270 or PP_4434 or PP_2246 | -
Dihydromonapterin reductase | H + Nicotinamide adenine dinucleotide reduced + Dihydromonapterin -> NAD+ + Tetrahydromonapterin | cytosol | - | PP_2432 | -
dihydroneopterin aldolase | Dihydroneopterin -> 2 Amino 4 hydroxy 6 hydroxymethyl 7 8 dihydropteridine + Glycolaldehyde | cytosol | - | PP_0392 | -
3 dehydroquinate dehydratase | 3_Dehydroquinate <-> H2O + 3_Dehydroshikimate | cytosol | - | PP_0560 or PP_3003 or PP_2407 | -
shikimate dehydrogenase | H + Nicotinamide adenine dinucleotide phosphate reduced + 3_Dehydroshikimate -> NADP+ + Shikimate | cytosol | - | PP_3768 | -
DsbCglutathione thiotransferase | protein disulfide isomerase II oxidized + 2 Reduced_glutathione -> protein disulfide isomerase II reduced + Oxidized_glutathione | periplasm | - | PP_1469 | -
DsbD reductase | Reduced_thioredoxin + fused thioldisulfide interchange protein oxidized -> Oxidized_thioredoxin + fused thioldisulfide interchange protein reduced | cytosol | - | (PP_0561 and PP_5215) or (PP_0561 and PP_0510) or (PP_0561 and PP_5069) or (PP_4235 and PP_5215) or (PP_4235 and PP_0510) or (PP_4235 and PP_5069) | -
DsbGglutathione thiotransferase | 2 Reduced_glutathione + periplasmic disulfide isomerasethiol disulphide oxidase oxidized -> Oxidized_glutathione + periplasmic disulfide isomerasethiol disulphide oxidase reduced | periplasm | - | PP_4237 | -
3 hydroxyacyl CoA dehydratase 3 hydroxybutanoyl CoA | S 3 Hydroxybutanoyl CoA <-> R 3 Hydroxybutanoyl CoA | cytosol | - | PP_2136 | -
FMN reductase | H + Nicotinamide adenine dinucleotide phosphate reduced + FMN <-> NADP+ + Reduced_FMN | cytosol | - | PP_1638 | -
glyoxylate oxidase | H2O + O2 + Glyoxylate -> H + Hydrogen_peroxide + Oxalate | cytosol | - | - | -
NADH peroxidase | H + Nicotinamide adenine dinucleotide reduced + Hydrogen_peroxide -> 2 H2O + NAD+ | cytosol | 1.11.1.1 | PP_2439 and PP_2440 | -
3 hydroxyacyl CoA dehydrogenase 3 oxovaleryl CoA | NAD+ + 3 Hydroxypentoyl CoA -> H + Nicotinamide adenine dinucleotide reduced + 3 Ocopentanoyl CoA | cytosol | - | PP_2214 or PP_2136 | -
acetyl CoA C acyltransferase 3 oxovaleryl CoA | Coenzyme_A + 3 Ocopentanoyl CoA -> Acetyl_CoA + Propanoyl_CoA | cytosol | - | PP_2137 or PP_2215 | -
maltokinase | ATP + Maltose -> ADP + H + Maltose 1 phosphate | cytosol | - | PP_4059 | -
ornithine carbamoyltransferase irreversible | Ornithine + Carbamoyl_phosphate -> H + Phosphate + L_Citrulline | cytosol | - | PP_1079 | -
Octadecenoyl coa cis trans isomerization | Octadecenoyl CoA n C181CoA -> trans Octadec 2 enoyl CoA | cytosol | - | PP_2136 | -
2 oxopent 4 enoate hydratase m xylene | H2O + 2 Hydroxy 2 4 pentadienoate -> 4 Hydroxy 2 oxovalerate | cytosol | - | pWW0_094 | - Closed in the default model.
4 hydroxy 2 oxopentanoate aldolase m xylene | 4 Hydroxy 2 oxovalerate -> Pyruvate + Acetaldehyde | cytosol | - | pWW0_092 | - Closed in the default model.
Rubredoxin oxidoreductase reversible | Nicotinamide adenine dinucleotide reduced + 2 rubredoxin_oxidized <-> H + NAD+ + 2 rubredoxin_reduced | cytosol | - | PP_5371 or (PP_5315 and PP_5314) | -
uricase | H2O + O2 + Urate -> H + Hydrogen_peroxide + 5_Hydroxyisourate | cytosol | - | PP_3099 | -
hydroxyisourate hydrolase | H2O + 5_Hydroxyisourate <-> 5 Hydroxy 2 oxo 4 ureido 2 5 dihydro 1H imidazole 5 carboxylate | cytosol | - | PP_4285 | -
2 oxo 4 hydroxy 4 carboxy 5 ureidoimidazoline decarboxylase | H + 5 Hydroxy 2 oxo 4 ureido 2 5 dihydro 1H imidazole 5 carboxylate -> CO2 + Allantoin | cytosol | - | PP_4287 | -
PET Hydrolase | H2O + Poly ethylene terephthalate (monomer) -> H + Glycol + Terephthalate | extracellular space | - | - | -
Terephthalate 1,2-dioxygenase | H + O2 + Nicotinamide adenine dinucleotide reduced + Terephthalate -> NAD+ + (3S,4R)-3,4-dihydroxycyclohexa-1,5-diene-1,4-dicarboxylate | cytosol | - | - | -
(1R,2S)-1,2-dihydroxy-3,5-cyclohexadiene-1,4-dicarboxylate dehydrogenase | H2O + NAD+ + (3S,4R)-3,4-dihydroxycyclohexa-1,5-diene-1,4-dicarboxylate -> H + Nicotinamide adenine dinucleotide reduced + 3 4 Dihydroxybenzoate + Bicarbonate | cytosol | - | - | -
carboxylic acid dissociation | H + Bicarbonate <-> carbonic_acid | cytosol | - | PP_s0001 | -
PU hydrolase | 3 H2O + Polyurethane -> 2 H + Glycol + Adipic acid + 1,4-butanediol + 4,4'-Methylene diphenyl isocyanate | extracellular space | - | - | -
1,4 butanediol dehydrogenase | NADP+ + 1,4-butanediol -> H + Nicotinamide adenine dinucleotide phosphate reduced + 4-hydroxybutiryaldehyde | cytosol | - | - | -
4-hydroxybutiryaldehyde dehydrogenase | H2O + NADP+ + 4-hydroxybutiryaldehyde -> 2 H + Nicotinamide adenine dinucleotide phosphate reduced + 4-hydroxybutanoate | cytosol | - | - | -
4-hydroxybutyrate dehydrogenase | NAD+ + 4-hydroxybutanoate -> H + Nicotinamide adenine dinucleotide reduced + Succinic_semialdehyde | cytosol | - | - | -
4,4'-Methylene diphenyl isocyanate Cyanase | 4,4'-Methylene diphenyl isocyanate -> Diphenylmethane + Cyanate | cytosol | - | - | -
Diphenylmethane dioxygenase | H + O2 + Nicotinamide adenine dinucleotide reduced + Diphenylmethane -> NAD+ + 3-Benzylcyclohexa-3,5-diene-1,2-diol | cytosol | - | - | -
3-Benzylcyclohexa-3,5-diene-1,2-diol dehydrogenase | NAD+ + 3-Benzylcyclohexa-3,5-diene-1,2-diol -> H + Nicotinamide adenine dinucleotide reduced + 2,3-Dihydroxydiphenyl-metane | cytosol | - | - | -
2,3-Dihydroxydiphenyl-metane 1,2 dioxygenase | O2 + 2,3-Dihydroxydiphenyl-metane -> H + 2-Hydroxy-6-oxo-7-phenylhepta-2,4-dienoic acid (7-Phenyl HODA) | cytosol | - | - | -
7-Phenyl HODA hydrolase | H2O + 2-Hydroxy-6-oxo-7-phenylhepta-2,4-dienoic acid (7-Phenyl HODA) -> H + 2 Oxopent 4 enoate + Phenylacetic_acid | cytosol | - | - | -
acetoacetyl CoA synthetase | ATP + Coenzyme_A + Acetoacetate -> AMP + Diphosphate + Acetoacetyl_CoA | cytosol | - | PP_3071 | -
acetoin dehydrogenase | Coenzyme_A + NAD+ + R Acetoin -> H + Nicotinamide adenine dinucleotide reduced + Acetyl_CoA + Acetaldehyde | cytosol | - | PP_0555 and PP_0554 and PP_0553 and PP_0556 | -
phosphoadenylyl selenate reductase glutaredoxin | 3 Phosphoadenylylselenate + glutaredoxin reduced -> 2 H + Adenosine 3 5 bisphosphate + selenite + glutaredoxin oxidized | cytosol | - | (PP_2328 and PP_2958) or (PP_2328 and PP_5054) | -
glutaredoxin reductase | glutaredoxin oxidized + 2 Reduced_glutathione -> glutaredoxin reduced + Oxidized_glutathione | cytosol | 1.8.4.2 | PP_5054 or PP_2958 | -
oxoglutarate dehydrogenase dihydrolipoamide S succinyltransferase reversible | Coenzyme_A + S_Succinyldihydrolipoamide <-> Succinyl_CoA + Dihydrolipoamide | cytosol | - | PP_4188 | -
fatty acid CoA thioesterase vaccenic acic | H2O + vaccenyl coenzyme A -> H + Coenzyme_A + vaccenic_acid | cytosol | - | PP_4762 | -
fatty acid CoA ligase decanoate | ATP + Coenzyme_A + Decanoate n C100 -> AMP + Diphosphate + Decanoyl CoA n C100CoA | cytosol | - | PP_4549 or PP_4550 | -
fatty acid CoA ligase dodecanoate | ATP + Coenzyme_A + Dodecanoate n C120 -> AMP + Diphosphate + Dodecanoyl CoA n C120CoA | cytosol | - | PP_4549 or PP_4550 | -
fatty acid CoA ligase tetradecenoate | ATP + Coenzyme_A + tetradecenoate n C141 -> AMP + Diphosphate + Tetradecenoyl CoA n C141CoA | cytosol | - | PP_4549 or PP_4550 | -
tetradecenoyl coa cis trans isomerization | Tetradecenoyl CoA n C141CoA -> trans Tetradec 2 enoyl CoA | cytosol | - | PP_2136 | -
fatty acid CoA ligase hexadecenoate | ATP + Coenzyme_A + Hexadecenoate n C161 -> AMP + Diphosphate + Hexadecenoyl CoA n C161CoA | cytosol | - | PP_4549 or PP_4550 | -
fatty acid CoA ligase | ATP + Coenzyme_A + vaccenic_acid -> AMP + Diphosphate + vaccenyl coenzyme A | cytosol | - | PP_4549 or PP_4550 | -
fatty acid CoA ligase | ATP + Coenzyme_A + linoleic acid all cis C182 n 6 -> AMP + Diphosphate + linoleic coenzyme A | cytosol | - | PP_4549 or PP_4550 | -
fatty acid CoA thioesterase linoleic acid | H2O + linoleic coenzyme A -> H + Coenzyme_A + linoleic acid all cis C182 n 6 | cytosol | - | PP_4762 | -
fatty acid CoA ligase heptanoate | ATP + Coenzyme_A + heptanoate -> AMP + Diphosphate + Heptanoyl_CoA | cytosol | - | PP_4549 or PP_4550 | -
fatty acid CoA ligase octanoate | ATP + Coenzyme_A + octanoate n C80 -> AMP + Diphosphate + Octanoyl CoA n C80CoA | cytosol | - | PP_4549 or PP_4550 | -
3 ketoacyl CoA thiolase | Coenzyme_A + 3 Oxohexanoyl CoA -> Acetyl_CoA + Butanoyl_CoA | cytosol | - | PP_2137 or PP_2215 | -
3 ketoacyl CoA thiolase | Coenzyme_A + 3 Oxooctanoyl CoA -> Acetyl_CoA + Hexanoyl CoA n C60CoA | cytosol | - | PP_2137 or PP_2215 | -
3 ketoacyl CoA thiolase | Coenzyme_A + 3 Oxodecanoyl CoA -> Acetyl_CoA + Octanoyl CoA n C80CoA | cytosol | - | PP_2137 or PP_2215 | -
3 ketoacyl CoA thiolase | Coenzyme_A + 3 Oxododecanoyl CoA -> Acetyl_CoA + Decanoyl CoA n C100CoA | cytosol | - | PP_2137 or PP_2215 | -
3 ketoacyl CoA thiolase | Coenzyme_A + 3 Oxotetradecanoyl CoA -> Acetyl_CoA + Dodecanoyl CoA n C120CoA | cytosol | - | PP_2137 or PP_2215 | -
3 ketoacyl CoA thiolase | Coenzyme_A + 3 Oxohexadecanoyl CoA -> Acetyl_CoA + Tetradecanoyl CoA n C140CoA | cytosol | - | PP_2137 or PP_2215 | -
3 ketoacyl CoA thiolase | Coenzyme_A + 3 Oxooctadecanoyl CoA -> Acetyl_CoA + Palmitoyl CoA n C160CoA | cytosol | - | PP_2137 or PP_2215 | -
adipate_CoA ligase | ATP + H + Coenzyme_A + Adipic acid -> AMP + Diphosphate + Adipyl-Coa | cytosol | - | - | -
adipyl_CoA dehydrogenase | FAD + Adipyl-Coa -> H + FADH2 + 2 3 dehydroadipyl CoA | cytosol | - | - | -
glutamate dehydrogenase NAD | H2O + NAD+ + L_Glutamate <-> H + Ammonium + Nicotinamide adenine dinucleotide reduced + 2_Oxoglutarate | cytosol | - | PP_2080 | -
prephenate transaminase | 2_Oxoglutarate + L_Arogenate <-> H + L_Glutamate + Prephenate | cytosol | - | PP_3590 or PP_1972 | -